One subsystem of Pseudomonas putida KT2440 (jmcamza/biotech-strains-gems), a genome-scale metabolic model of Pseudomonas putida KT2440: 7 reactions and 5 genes.
The model file names no subsystems; reactions are grouped by the subsystem or pathway that their identifiers have in BiGG, VMH, KEGG or MetaCyc, so a group may be only a fragment of its pathway.

1. Acyl Carrier Protein Synthase, EC 3.6.1.-
   CoA + H2O → 2 H+ + Pantetheine 4'-phosphate + Adenosine 3',5'-bisphosphate  (cytosol)
   Genes: NP_743611.1

2. Oxygen Independent coproporphyrinogen-III oxidase
   2 S-Adenosyl-L-methionine + Coproporphyrinogen III + 2 NADPH + 2 Ferredoxin (oxidized form 4:2) → 2 CO2 + 2 5'-Deoxyadenosine + 2 H+ + 2 L-Methionine + 2 NADP+ + Protoporphyrinogen IX + 2 Ferredoxin (reduced form 4:2)  (cytosol)
   Genes: NP_745911.1

3. Hydroxymethylpyrimidine kinase (CTP)
   4-Amino-5-hydroxymethyl-2-methylpyrimidine + CTP → 4-Amino-2-methyl-5-phosphomethylpyrimidine + CDP + H+  (cytosol)
   Genes: NP_746888.1

4. Hydroxymethylpyrimidine kinase (UTP)
   4-Amino-5-hydroxymethyl-2-methylpyrimidine + UTP → 4-Amino-2-methyl-5-phosphomethylpyrimidine + H+ + UDP  (cytosol)
   Genes: NP_746888.1

5. Hydroxymethylpyrimidine kinase (GTP)
   4-Amino-5-hydroxymethyl-2-methylpyrimidine + GTP → 4-Amino-2-methyl-5-phosphomethylpyrimidine + GDP + H+  (cytosol)
   Genes: NP_746888.1

6. 5,10-methylenetetrahydrofolate reductase (FADH2), EC 1.7.99.5
   FADH2 + H+ + 5,10-Methylenetetrahydrofolate → 5-Methyltetrahydrofolate + FAD  (cytosol)
   Genes: NP_744920.1

7. Phosphopantothenate-cysteine ligase, EC 6.3.2.5
   D-4'-Phosphopantothenate + CTP + L-Cysteine → N-((R)-4-Phosphopantothenoyl)-L-cysteine + CDP + H+ + Phosphate  (cytosol)
   Genes: NP_747386.1

Genes: NP_743611.1, NP_745911.1, NP_746888.1, NP_744920.1, NP_747386.1

Subsystem: Vitamins and Cofactor Biosynthesis